Diaphorobacter-nitroreducens (paromita98/RECONSTRUCTION-OF-GENOME-SCALE-METABOLIC-MODEL): unsaturated, even numbered fatty acid beta-oxidation
Organism: Diaphorobacter nitroreducens
29 reactions and 4 genes.

1. 3-Hydroxypropionyl-CoA hydro-lyase (rxn02181_c0), EC 4.2.1.17
   3-Hydroxypropanoyl-CoA <-> H2O + Acrylyl-CoA  (cytosol)
   Genes: NZ_CP016278_1_3775399_3777378 or NZ_CP016278_1_683529_685577

2. (S)-3-Hydroxybutanoyl-CoA 3-epimerase (rxn02345_c0), EC 5.1.2.3
   (S)-3-Hydroxybutyryl-CoA <-> (R)-3-Hydroxybutanoyl-CoA  (cytosol)
   Genes: NZ_CP016278_1_3775399_3777387 or NZ_CP016278_1_683472_685463

3. 3-cis-Dodecenoyl-CoA delta3-cis-delta2-trans-isomerase (rxn02869_c0), EC 5.3.3.8
   (3Z)-Dodecenoyl-CoA <-> H+ + (2E)-Dodecenoyl-CoA  (cytosol)
   Genes: NZ_CP016278_1_3775399_3777378 or NZ_CP016278_1_683529_685577

4. (S)-3-Hydroxydodecanoyl-CoA hydro-lyase (rxn02911_c0), EC 4.2.1.17
   (S)-3-Hydroxydodecanoyl-CoA <-> H2O + (2E)-Dodecenoyl-CoA  (cytosol)
   Genes: NZ_CP016278_1_3775399_3777378 or NZ_CP016278_1_683529_685577

5. 3-Hydroxyisopentyl-CoA hydro-lyase (rxn02888_c0), EC 4.2.1.17
   3-Hydroxyisovaleryl-CoA <-> H2O + H+ + Dimethylacryloyl-CoA  (cytosol)
   Genes: NZ_CP016278_1_3775399_3777378 or NZ_CP016278_1_683529_685577

6. (2S,3S)-3-Hydroxy-2-methylbutanoyl-CoA hydro-liase (rxn02934_c0), EC 4.2.1.17
   2-methyl-3-hydroxy-butyryl-CoA <-> H2O + Tiglyl-CoA  (cytosol)
   Genes: NZ_CP016278_1_3775399_3777378 or NZ_CP016278_1_683529_685577

7. Enoyl-CoA-hydratase-1 (rxn13450_c0), EC 4.2.1.17
   H2O + H+ + Tiglyl-CoA <-> 3-Hydroxy-2-methyl-butyryl-CoA  (cytosol)
   Genes: NZ_CP016278_1_3775399_3777378 or NZ_CP016278_1_683529_685577

8. (S)-3-Hydroxyisobutyryl-CoA hydro-lyase (rxn02949_c0), EC 4.2.1.17
   H2O + Methacrylyl-CoA <-> (S)-3-Hydroxyisobutyryl-CoA  (cytosol)
   Genes: NZ_CP016278_1_3775399_3777378 or NZ_CP016278_1_683529_685577

9. (S)-3-Hydroxyhexadecanoyl-CoA hydro-lyase (rxn03240_c0), EC 4.2.1.17
   (S)-3-Hydroxyhexadecanoyl-CoA <-> H2O + (2E)-Hexadecenoyl-CoA  (cytosol)
   Genes: NZ_CP016278_1_3775399_3777378 or NZ_CP016278_1_683529_685577

10. (S)-3-Hydroxytetradecanoyl-CoA hydro-lyase (rxn03241_c0), EC 4.2.1.17
   (S)-3-Hydroxytetradecanoyl-CoA <-> H2O + (2E)-Tetradecenoyl-CoA  (cytosol)
   Genes: NZ_CP016278_1_3775399_3777378 or NZ_CP016278_1_683529_685577

11. (S)-Hydroxydecanoyl-CoA hydro-lyase (rxn03245_c0), EC 4.2.1.17
   (S)-Hydroxydecanoyl-CoA <-> H2O + (2E)-Decenoyl-CoA  (cytosol)
   Genes: NZ_CP016278_1_3775399_3777378 or NZ_CP016278_1_683529_685577

12. (S)-Hydroxyoctanoyl-CoA hydro-lyase (rxn03247_c0), EC 4.2.1.17
   (S)-Hydroxyoctanoyl-CoA <-> H2O + (2E)-Octenoyl-CoA  (cytosol)
   Genes: NZ_CP016278_1_3775399_3777378 or NZ_CP016278_1_683529_685577

13. (S)-Hydroxyhexanoyl-CoA hydro-lyase (rxn03250_c0), EC 4.2.1.17
   (S)-Hydroxyhexanoyl-CoA <-> H2O + (2E)-Hexenoyl-CoA  (cytosol)
   Genes: NZ_CP016278_1_3775399_3777378 or NZ_CP016278_1_683529_685577

14. cis,cis-3,6-Dodecadienoyl-CoA delta3-cis-delta2-trans-isomerase (rxn03254_c0), EC 5.3.3.8
   cis,cis-3,6-Dodecadienoyl-CoA <-> trans,cis-Lauro-2,6-dienoyl-CoA  (cytosol)
   Genes: NZ_CP016278_1_3775399_3777378 or NZ_CP016278_1_683529_685577

15. cis-2-Methyl-5-isopropylhexa-2,5-dienoyl-CoA hydro-lyase (rxn04274_c0), EC 4.2.1.17
   H2O + cis-2-Methyl-5-isopropylhexa-2,5-dienoyl-CoA <-> 3-Hydroxy-2,6-dimethyl-5-methylene-heptanoyl-CoA  (cytosol)
   Genes: NZ_CP016278_1_3775399_3777378 or NZ_CP016278_1_683529_685577

16. trans-2-Methyl-5-isopropylhexa-2,5-dienoyl-CoA hydro-lyase (rxn04275_c0), EC 4.2.1.17
   H2O + trans-2-Methyl-5-isopropylhexa-2,5-dienoyl-CoA <-> 3-Hydroxy-2,6-dimethyl-5-methylene-heptanoyl-CoA  (cytosol)
   Genes: NZ_CP016278_1_3775399_3777378 or NZ_CP016278_1_683529_685577

17. (3S)-3-hydroxyacyl-CoA hydro-lyase (rxn04751_c0), EC 4.2.1.17
   H2O + 5-Carboxy-2-pentenoyl-CoA <-> H+ + (3S)-3-Hydroxyadipyl-CoA  (cytosol)
   Genes: NZ_CP016278_1_3775399_3777378 or NZ_CP016278_1_683529_685577

18. (3S)-3-Hydroxyacyl-CoA hydro-lyase (rxn06216_c0), EC 4.2.1.17
   (S)-3-Hydroxyacyl-CoA <-> H2O + trans-2-Enoyl-CoA  (cytosol)
   Genes: NZ_CP016278_1_3775399_3777378 or NZ_CP016278_1_683529_685577

19. (3R)-3-Hydroxyacyl-CoA hydro-lyase (rxn06347_c0), EC 4.2.1.17
   (R)-3-Hydroxyacyl-CoA <-> H2O + cis-2,3-Dehydroacyl-CoA  (cytosol)
   Genes: NZ_CP016278_1_3775399_3777378 or NZ_CP016278_1_683529_685577

20. (S)-3-Hydroxycapryloyl-CoA 3-epimerase (rxn06778_c0), EC 5.1.2.3
   (S)-3-Hydroxycapryloyl-CoA <-> (R)-3-Hydroxycapryloyl-CoA  (cytosol)
   Genes: NZ_CP016278_1_3775399_3777387 or NZ_CP016278_1_683472_685463

21. rxn07679 (rxn07679_c0), EC 4.2.1.17
   3-Hydroxy-OPC8-CoA <-> H2O + trans-2-Enoyl-OPC8-CoA  (cytosol)
   Genes: NZ_CP016278_1_3775399_3777378 or NZ_CP016278_1_683529_685577

22. rxn07683 (rxn07683_c0), EC 4.2.1.17
   3-Hydroxy-OPC6-CoA <-> H2O + trans-2-Enoyl-OPC6-CoA  (cytosol)
   Genes: NZ_CP016278_1_3775399_3777378 or NZ_CP016278_1_683529_685577

23. rxn07687 (rxn07687_c0), EC 4.2.1.17
   3-Hydroxy-OPC4-CoA <-> H2O + trans-2-Enoyl-OPC4-CoA  (cytosol)
   Genes: NZ_CP016278_1_3775399_3777378 or NZ_CP016278_1_683529_685577

24. 3-hydroxy-5-methylhex-4-enoyl-CoA hydro-lyase (rxn07882_c0), EC 4.2.1.17
   H2O + (2E)-5-Methylhexa-2,4-dienoyl-CoA <-> 3-Hydroxy-5-methylhex-4-enoyl-CoA  (cytosol)
   Genes: NZ_CP016278_1_3775399_3777378 or NZ_CP016278_1_683529_685577

25. 3-hydroxyacyl-CoA dehydratase (3-hydroxyoctadecanoyl-CoA) (rxn08413_c0), EC 4.2.1.17
   (S)-3-Hydroxyoctadecanoyl-CoA <-> H2O + (2E)-Octadecenoyl-CoA  (cytosol)
   Genes: NZ_CP016278_1_3775399_3777378 or NZ_CP016278_1_683529_685577

26. hexadecenoyl-coa cis-trans isomerization (rxn08706_c0), EC 5.3.3.8
   Hexadecenoyl-CoA -> H+ + (2E)-Hexadecenoyl-CoA  (cytosol)
   Genes: NZ_CP016278_1_3775399_3777378 or NZ_CP016278_1_683529_685577

27. Octadecenoyl-coa cis-trans isomerization (rxn09038_c0), EC 5.3.3.8
   Octadecenoyl-CoA -> (2E)-Octadecenoyl-CoA  (cytosol)
   Genes: NZ_CP016278_1_3775399_3777378 or NZ_CP016278_1_683529_685577

28. tetradecenoyl-coa cis-trans isomerization (rxn09288_c0), EC 5.3.3.8
   Tetradecenoyl-CoA -> H+ + (2E)-Tetradecenoyl-CoA  (cytosol)
   Genes: NZ_CP016278_1_3775399_3777378 or NZ_CP016278_1_683529_685577

29. Enoyl-CoA hydratase (rxn11152_c0), EC 4.2.1.17
   H2O + H+ + Methacrylyl-CoA <-> 3-Hydroxyisobutyryl-CoA  (cytosol)
   Genes: NZ_CP016278_1_3775399_3777378 or NZ_CP016278_1_683529_685577

Genes: NZ_CP016278_1_3775399_3777378, NZ_CP016278_1_683529_685577, NZ_CP016278_1_3775399_3777387, NZ_CP016278_1_683472_685463